AGORA2 Escherichia coli TA206: Transport, periplasmatic (part 2 of 6)
Organism: Escherichia coli TA206
1135 reactions.

- 2-Oxoglutarate [extracellular space] <=> 2-Oxoglutarate [periplasm]. 2-Oxoglutarate diffusion extracellular to periplasm, no gene assigned.
- 2-Oxoglutarate [periplasm] + H+ [periplasm] <=> 2-Oxoglutarate [cytosol] + H+ [cytosol]. 2-oxoglutarate reversible transport via symport, periplasmatic, no gene assigned.
- L-alanyl-L-aspartate [extracellular space] <=> L-alanyl-L-aspartate [periplasm]. L-alanyl-L-aspartate diffusion extracellular to periplasm, no gene assigned.
- L-alanyl-L-aspartate [periplasm] + ATP [cytosol] + H2O [cytosol] => ADP [cytosol] + L-alanyl-L-aspartate [cytosol] + H+ [cytosol] + phosphate [cytosol]. L-alanyl-L-aspartate transport via ABC system, periplasmatic, no gene assigned.
- L-alanyl-L-glutamine [extracellular space] <=> L-alanyl-L-glutamine [periplasm]. L-alanyl-L-glutamine diffusion extracellular to periplasm, no gene assigned.
- L-alanyl-L-glutamine [periplasm] + ATP [cytosol] + H2O [cytosol] => ADP [cytosol] + L-alanyl-L-glutamine [cytosol] + H+ [cytosol] + phosphate [cytosol]. L-alanyl-L-glutamine transport via ABC system, periplasmatic, no gene assigned.
- L-alanyl-L-glutamate [extracellular space] <=> L-alanyl-L-glutamate [periplasm]. L-alanyl-L-glutamate diffusion extracellular to periplasm, no gene assigned.
- L-alanyl-L-glutamate [periplasm] + ATP [cytosol] + H2O [cytosol] => ADP [cytosol] + L-alanyl-L-glutamate [cytosol] + H+ [cytosol] + phosphate [cytosol]. L-alanyl-L-glutamate transport via ABC system, periplasmatic, no gene assigned.
- L-alanylglycine [extracellular space] <=> L-alanylglycine [periplasm]. L-alanylglycine diffusion extracellular to periplasm, no gene assigned.
- L-alanylglycine [periplasm] + ATP [cytosol] + H2O [cytosol] => ADP [cytosol] + L-alanylglycine [cytosol] + H+ [cytosol] + phosphate [cytosol]. L-alanylglycine transport via ABC system, periplasmatic, no gene assigned.
- L-alanyl-L-histidine [extracellular space] <=> L-alanyl-L-histidine [periplasm]. L-alanyl-L-histidine diffusion extracellular to periplasm, no gene assigned.
- L-alanyl-L-histidine [periplasm] + ATP [cytosol] + H2O [cytosol] => ADP [cytosol] + L-alanyl-L-histidine [cytosol] + H+ [cytosol] + phosphate [cytosol]. L-alanyl-L-histidine transport via ABC system, periplasmatic, no gene assigned.
- L-alanyl-L-leucine [extracellular space] <=> L-alanyl-L-leucine [periplasm]. L-alanyl-L-leucine diffusion extracellular to periplasm, no gene assigned.
- L-alanyl-L-leucine [periplasm] + ATP [cytosol] + H2O [cytosol] => ADP [cytosol] + L-alanyl-L-leucine [cytosol] + H+ [cytosol] + phosphate [cytosol]. L-alanyl-L-leucine transport via ABC system, periplasmatic, no gene assigned.
- L-alanyl-L-threonine [extracellular space] <=> L-alanyl-L-threonine [periplasm]. L-alanyl-L-threonine diffusion extracellular to periplasm, no gene assigned.
- L-alanyl-L-threonine [periplasm] + ATP [cytosol] + H2O [cytosol] => ADP [cytosol] + L-alanyl-L-threonine [cytosol] + H+ [cytosol] + phosphate [cytosol]. L-alanyl-L-threonine transport via ABC system, periplasmatic, no gene assigned.
- D-alanine [extracellular space] <=> D-alanine [periplasm]. D-alanine diffusion extracellular to periplasm, no gene assigned.
- D-alanine [periplasm] + H+ [periplasm] <=> D-alanine [cytosol] + H+ [cytosol]. D-Alanine Transport via Proton Symport, periplasmatic, no gene assigned.
- L-alanine [extracellular space] <=> L-alanine [periplasm]. L-alanine diffusion extracellular to periplasm, no gene assigned.
- L-alanine [periplasm] <=> L-alanine [cytosol]. Transport of Alanine via Pat4, periplasmatic, no gene assigned.
- L-alanine [periplasm] + H+ [periplasm] => L-alanine [cytosol] + H+ [cytosol]. L-alanine transport in via proton symport, periplasmatic, no gene assigned.
- Allantoin [extracellular space] <=> Allantoin [periplasm]. Allantoin diffusion extracellular to periplasm, no gene assigned.
- Allantoin [periplasm] + H+ [periplasm] <=> Allantoin [cytosol] + H+ [cytosol]. Allatoin transport in via proton symport, periplasmatic, no gene assigned.
- 4-Hydroxyalprazolam Glucuronide [extracellular space] <=> 4-Hydroxyalprazolam Glucuronide [periplasm]. 4-Hydroxyalprazolam Glucuronide diffusion extracellular to periplasm, no gene assigned.
- 4-Hydroxyalprazolam Glucuronide [periplasm] + H+ [periplasm] => 4-Hydroxyalprazolam Glucuronide [cytosol] + H+ [cytosol]. Glucuronate transport in via proton symport 4-Hydroxyalprazolam Glucuronide, periplasmatic, no gene assigned.
- 4-Hydroxyalprazolam [cytosol] => 4-Hydroxyalprazolam [periplasm]. beta-glucuronidase reaction product export 4-Hydroxyalprazolam, periplasmatic, no gene assigned.
- 4-Hydroxyalprazolam [extracellular space] <=> 4-Hydroxyalprazolam [periplasm]. 4-Hydroxyalprazolam diffusion extracellular to periplasm, no gene assigned.
- Alpha-Hydroxyalprazolam Glucuronide [extracellular space] <=> Alpha-Hydroxyalprazolam Glucuronide [periplasm]. Alpha-Hydroxyalprazolam Glucuronide diffusion extracellular to periplasm, no gene assigned.
- Alpha-Hydroxyalprazolam Glucuronide [periplasm] + H+ [periplasm] => Alpha-Hydroxyalprazolam Glucuronide [cytosol] + H+ [cytosol]. Glucuronate transport in via proton symport Alpha-Hydroxyalprazolam Glucuronide, periplasmatic, no gene assigned.
- Alpha-Hydroxyalprazolam [cytosol] => Alpha-Hydroxyalprazolam [periplasm]. beta-glucuronidase reaction product export Alpha-Hydroxyalprazolam, periplasmatic, no gene assigned.
- Alpha-Hydroxyalprazolam [extracellular space] <=> Alpha-Hydroxyalprazolam [periplasm]. Alpha-Hydroxyalprazolam diffusion extracellular to periplasm, no gene assigned.
- Desmethylalfentanil Glucuronide (AM14 Glucuronide) [extracellular space] <=> Desmethylalfentanil Glucuronide (AM14 Glucuronide) [periplasm]. Desmethylalfentanil Glucuronide (AM14 Glucuronide) diffusion extracellular to periplasm, no gene assigned.
- Desmethylalfentanil Glucuronide (AM14 Glucuronide) [periplasm] + H+ [periplasm] => Desmethylalfentanil Glucuronide (AM14 Glucuronide) [cytosol] + H+ [cytosol]. Glucuronate transport in via proton symport Desmethylalfentanil Glucuronide (AM14 Glucuronide), periplasmatic, no gene assigned.
- Desmethylalfentanil (AM14) [cytosol] => Desmethylalfentanil (AM14) [periplasm]. beta-glucuronidase reaction product export Desmethylalfentanil (AM14), periplasmatic, no gene assigned.
- Desmethylalfentanil (AM14) [extracellular space] <=> Desmethylalfentanil (AM14) [periplasm]. Desmethylalfentanil (AM14) diffusion extracellular to periplasm, no gene assigned.
- AM1c (cyclosporine) [cytosol] => AM1c (cyclosporine) [periplasm]. beta-glucuronidase reaction product export AM1c (cyclosporine), periplasmatic, no gene assigned.
- AM1c (cyclosporine) [extracellular space] <=> AM1c (cyclosporine) [periplasm]. AM1c (cyclosporine) diffusion extracellular to periplasm, no gene assigned.
- AM1c-glucuronide (cyclosporine) [extracellular space] <=> AM1c-glucuronide (cyclosporine) [periplasm]. AM1c-glucuronide (cyclosporine) diffusion extracellular to periplasm, no gene assigned.
- AM1c-glucuronide (cyclosporine) [periplasm] + H+ [periplasm] => AM1c-glucuronide (cyclosporine) [cytosol] + H+ [cytosol]. Glucuronate transport in via proton symport AM1c-glucuronide (cyclosporine), periplasmatic, no gene assigned.
- N-(4-Hydroxyphenyl)Propanamide Glucuronide (AM5 Glucuronide) [extracellular space] <=> N-(4-Hydroxyphenyl)Propanamide Glucuronide (AM5 Glucuronide) [periplasm]. N-(4-Hydroxyphenyl)Propanamide Glucuronide (AM5 Glucuronide) diffusion extracellular to periplasm, no gene assigned.
- N-(4-Hydroxyphenyl)Propanamide Glucuronide (AM5 Glucuronide) [periplasm] + H+ [periplasm] => N-(4-Hydroxyphenyl)Propanamide Glucuronide (AM5 Glucuronide) [cytosol] + H+ [cytosol]. Glucuronate transport in via proton symport N-(4-Hydroxyphenyl)Propanamide Glucuronide (AM5 Glucuronide), periplasmatic, no gene assigned.
- N-(4-Hydroxyphenyl)Propanamide (AM5) [cytosol] => N-(4-Hydroxyphenyl)Propanamide (AM5) [periplasm]. beta-glucuronidase reaction product export N-(4-Hydroxyphenyl)Propanamide (AM5), periplasmatic, no gene assigned.
- N-(4-Hydroxyphenyl)Propanamide (AM5) [extracellular space] <=> N-(4-Hydroxyphenyl)Propanamide (AM5) [periplasm]. N-(4-Hydroxyphenyl)Propanamide (AM5) diffusion extracellular to periplasm, no gene assigned.
- Desmethylnoralfentanil Glucuronide (AM6 Glucuronide) [extracellular space] <=> Desmethylnoralfentanil Glucuronide (AM6 Glucuronide) [periplasm]. Desmethylnoralfentanil Glucuronide (AM6 Glucuronide) diffusion extracellular to periplasm, no gene assigned.
- Desmethylnoralfentanil Glucuronide (AM6 Glucuronide) [periplasm] + H+ [periplasm] => Desmethylnoralfentanil Glucuronide (AM6 Glucuronide) [cytosol] + H+ [cytosol]. Glucuronate transport in via proton symport Desmethylnoralfentanil Glucuronide (AM6 Glucuronide), periplasmatic, no gene assigned.
- Desmethylnoralfentanil (AM6) [cytosol] => Desmethylnoralfentanil (AM6) [periplasm]. beta-glucuronidase reaction product export Desmethylnoralfentanil (AM6), periplasmatic, no gene assigned.
- Desmethylnoralfentanil (AM6) [extracellular space] <=> Desmethylnoralfentanil (AM6) [periplasm]. Desmethylnoralfentanil (AM6) diffusion extracellular to periplasm, no gene assigned.
- Carboxylamiodarone Glucuronide (M19) [extracellular space] <=> Carboxylamiodarone Glucuronide (M19) [periplasm]. Carboxylamiodarone Glucuronide (M19) diffusion extracellular to periplasm, no gene assigned.
- Carboxylamiodarone Glucuronide (M19) [periplasm] + H+ [periplasm] => Carboxylamiodarone Glucuronide (M19) [cytosol] + H+ [cytosol]. Glucuronate transport in via proton symport Carboxylamiodarone Glucuronide (M19), periplasmatic, no gene assigned.
- Carboxylamiodarone (M12) [cytosol] => Carboxylamiodarone (M12) [periplasm]. beta-glucuronidase reaction product export Carboxylamiodarone (M12), periplasmatic, no gene assigned.
- Carboxylamiodarone (M12) [extracellular space] <=> Carboxylamiodarone (M12) [periplasm]. Carboxylamiodarone (M12) diffusion extracellular to periplasm, no gene assigned.
- Amiodarone Glucuronide (M16) [extracellular space] <=> Amiodarone Glucuronide (M16) [periplasm]. Amiodarone Glucuronide (M16) diffusion extracellular to periplasm, no gene assigned.
- Amiodarone Glucuronide (M16) [periplasm] + H+ [periplasm] => Amiodarone Glucuronide (M16) [cytosol] + H+ [cytosol]. Glucuronate transport in via proton symport Amiodarone Glucuronide (M16), periplasmatic, no gene assigned.
- Amiodarone [cytosol] => Amiodarone [periplasm]. beta-glucuronidase reaction product export Amiodarone, periplasmatic, no gene assigned.
- Amiodarone [extracellular space] <=> Amiodarone [periplasm]. Amiodarone diffusion extracellular to periplasm, no gene assigned.
- Amantadine M6 Glucuronide [extracellular space] <=> Amantadine M6 Glucuronide [periplasm]. Amantadine M6 Glucuronide diffusion extracellular to periplasm, no gene assigned.
- Amantadine M6 Glucuronide [periplasm] + H+ [periplasm] => Amantadine M6 Glucuronide [cytosol] + H+ [cytosol]. Glucuronate transport in via proton symport Amantadine M6 Glucuronide, periplasmatic, no gene assigned.
- Oxidation Product Of M3 M6 [cytosol] => Oxidation Product Of M3 M6 [periplasm]. beta-glucuronidase reaction product export Oxidation Product Of M3 M6, periplasmatic, no gene assigned.
- Oxidation Product Of M3 M6 [extracellular space] <=> Oxidation Product Of M3 M6 [periplasm]. Oxidation Product Of M3 M6 diffusion extracellular to periplasm, no gene assigned.
- 4-Aminobenzoylglycine Glucuronide [extracellular space] <=> 4-Aminobenzoylglycine Glucuronide [periplasm]. 4-Aminobenzoylglycine Glucuronide diffusion extracellular to periplasm, no gene assigned.
- 4-Aminobenzoylglycine Glucuronide [periplasm] + H+ [periplasm] => 4-Aminobenzoylglycine Glucuronide [cytosol] + H+ [cytosol]. Glucuronate transport in via proton symport 4-Aminobenzoylglycine Glucuronide, periplasmatic, no gene assigned.
- 4-Aminobenzoylglycine [cytosol] => 4-Aminobenzoylglycine [periplasm]. beta-glucuronidase reaction product export 4-Aminobenzoylglycine, periplasmatic, no gene assigned.
- 4-Aminobenzoylglycine [extracellular space] <=> 4-Aminobenzoylglycine [periplasm]. 4-Aminobenzoylglycine diffusion extracellular to periplasm, no gene assigned.
- 7-Amino Nitrozepam [extracellular space] <=> 7-Amino Nitrozepam [periplasm]. 7-Amino Nitrozepam diffusion extracellular to periplasm, no gene assigned.
- L-arabinose [extracellular space] <=> L-arabinose [periplasm]. L-arabinose diffusion extracellular to periplasm, no gene assigned.
- L-arabinose [periplasm] + ATP [cytosol] + H2O [cytosol] => ADP [cytosol] + L-arabinose [cytosol] + H+ [cytosol] + phosphate [cytosol]. L-arabinose transport via ABC system, periplasmatic (EC 3.6.3.17), no gene assigned.
- Arbutin [extracellular space] <=> Arbutin [periplasm]. Arbutin diffusion extracellular to periplasm, no gene assigned.
- Arbutin [periplasm] + Phosphoenolpyruvate [cytosol] => Arbutin 6-phosphate [cytosol] + Pyruvate [cytosol]. arbutin transport via PEP:Pyr PTS, periplasmatic, no gene assigned.
- L-arginine [extracellular space] <=> L-arginine [periplasm]. L-arginine diffusion extracellular to periplasm, no gene assigned.
- L-arginine [periplasm] + Ornithine [cytosol] <=> L-arginine [cytosol] + Ornithine [periplasm]. Y+Lat2 Utilized Transport, periplasmatic, no gene assigned.
- ATP [cytosol] + H2O [cytosol] + Ornithine [periplasm] => ADP [cytosol] + H+ [cytosol] + Ornithine [cytosol] + phosphate [cytosol]. ornithine transport via ABC system, periplasmatic (EC 3.6.3.21), no gene assigned.
- Ornithine [cytosol] + Putrescine [periplasm] <=> Ornithine [periplasm] + Putrescine [cytosol]. putrescine/ornithine antiporter, periplasmatic, no gene assigned.
- Ornithine [extracellular space] <=> Ornithine [periplasm]. Ornithine diffusion extracellular to periplasm, no gene assigned.
- Putrescine [cytosol] => Putrescine [periplasm]. putrescine excretion (cytosol to extracellular), periplasmatic, no gene assigned.
- ATP [cytosol] + H2O [cytosol] + Putrescine [periplasm] => ADP [cytosol] + H+ [cytosol] + phosphate [cytosol] + Putrescine [cytosol]. Putrescine-ABC transport, periplasmatic (EC 3.6.3.31), no gene assigned.
- H+ [periplasm] + Putrescine [periplasm] => H+ [cytosol] + Putrescine [cytosol]. putrescine transport in via proton symport, periplasmatic, no gene assigned.
- Putrescine [extracellular space] <=> Putrescine [periplasm]. Putrescine diffusion extracellular to periplasm, no gene assigned.
- L-asparagine [extracellular space] <=> L-asparagine [periplasm]. L-asparagine diffusion extracellular to periplasm, no gene assigned.
- L-asparagine [periplasm] + H+ [periplasm] <=> L-asparagine [cytosol] + H+ [cytosol]. L-asparagine reversible transport via proton symport, periplasmatic, no gene assigned.
- L-aspartate [extracellular space] <=> L-aspartate [periplasm]. L-aspartate diffusion extracellular to periplasm, no gene assigned.
- L-aspartate [periplasm] + ATP [cytosol] + H2O [cytosol] => ADP [cytosol] + L-aspartate [cytosol] + H+ [cytosol] + phosphate [cytosol]. L-aspartate transport via ABC system, periplasmatic (EC 3.6.3.21), no gene assigned.
- L-aspartate [periplasm] + 2 H+ [periplasm] => L-aspartate [cytosol] + 2 H+ [cytosol]. Aspartate transport via proton symport (2 H) irreversible, periplasmatic, no gene assigned.
- L-aspartate [periplasm] + 3 H+ [periplasm] => L-aspartate [cytosol] + 3 H+ [cytosol]. L-asparate transport via proton symport (3 H), periplasmatic, no gene assigned.
- atorvastatin-acid [cytosol] => atorvastatin-acid [periplasm]. beta-glucuronidase reaction product export atorvastatin-acid, periplasmatic, no gene assigned.
- atorvastatin-acid [extracellular space] <=> atorvastatin-acid [periplasm]. atorvastatin-acid diffusion extracellular to periplasm, no gene assigned.
- atorvastatin-acyl-glucuronide / G2 [extracellular space] <=> atorvastatin-acyl-glucuronide / G2 [periplasm]. atorvastatin-acyl-glucuronide / G2 diffusion extracellular to periplasm, no gene assigned.
- atorvastatin-acyl-glucuronide / G2 [periplasm] + H+ [periplasm] => atorvastatin-acyl-glucuronide / G2 [cytosol] + H+ [cytosol]. Glucuronate transport in via proton symport atorvastatin-acyl-glucuronide / G2, periplasmatic, no gene assigned.
- atorvastatin-ether-glucuronide -G1 [extracellular space] <=> atorvastatin-ether-glucuronide -G1 [periplasm]. atorvastatin-ether-glucuronide -G1 diffusion extracellular to periplasm, no gene assigned.
- atorvastatin-ether-glucuronide -G1 [periplasm] + H+ [periplasm] => atorvastatin-ether-glucuronide -G1 [cytosol] + H+ [cytosol]. Glucuronate transport in via proton symport atorvastatin-ether-glucuronide -G1, periplasmatic, no gene assigned.
- atorvastatin-lactone-ether-glucuronide / G3 [extracellular space] <=> atorvastatin-lactone-ether-glucuronide / G3 [periplasm]. atorvastatin-lactone-ether-glucuronide / G3 diffusion extracellular to periplasm, no gene assigned.
- atorvastatin-lactone-ether-glucuronide / G3 [periplasm] + H+ [periplasm] => atorvastatin-lactone-ether-glucuronide / G3 [cytosol] + H+ [cytosol]. Glucuronate transport in via proton symport atorvastatin-lactone-ether-glucuronide / G3, periplasmatic, no gene assigned.
- atorvastatin-lactone [cytosol] => atorvastatin-lactone [periplasm]. beta-glucuronidase reaction product export atorvastatin-lactone, periplasmatic, no gene assigned.
- atorvastatin-lactone [extracellular space] <=> atorvastatin-lactone [periplasm]. atorvastatin-lactone diffusion extracellular to periplasm, no gene assigned.
- Bis-(P-Hydroxy-Phenyl)-Pyridyl-2-Methane Glucuronide [extracellular space] <=> Bis-(P-Hydroxy-Phenyl)-Pyridyl-2-Methane Glucuronide [periplasm]. Bis-(P-Hydroxy-Phenyl)-Pyridyl-2-Methane Glucuronide diffusion extracellular to periplasm, no gene assigned.
- Bis-(P-Hydroxy-Phenyl)-Pyridyl-2-Methane Glucuronide [periplasm] + H+ [periplasm] => Bis-(P-Hydroxy-Phenyl)-Pyridyl-2-Methane Glucuronide [cytosol] + H+ [cytosol]. Glucuronate transport in via proton symport Bis-(P-Hydroxy-Phenyl)-Pyridyl-2-Methane Glucuronide, periplasmatic, no gene assigned.
- (Bis-(P-Hydroxyphenyl)-Pyridyl-2-Methane [cytosol] => (Bis-(P-Hydroxyphenyl)-Pyridyl-2-Methane [periplasm]. beta-glucuronidase reaction product export (Bis-(P-Hydroxyphenyl)-Pyridyl-2-Methane, periplasmatic, no gene assigned.
- (Bis-(P-Hydroxyphenyl)-Pyridyl-2-Methane [extracellular space] <=> (Bis-(P-Hydroxyphenyl)-Pyridyl-2-Methane [periplasm]. (Bis-(P-Hydroxyphenyl)-Pyridyl-2-Methane diffusion extracellular to periplasm, no gene assigned.
- BILR 355 [cytosol] => BILR 355 [periplasm]. beta-glucuronidase reaction product export BILR 355, periplasmatic, no gene assigned.
- BILR 355 [extracellular space] <=> BILR 355 [periplasm]. BILR 355 diffusion extracellular to periplasm, no gene assigned.
- BILR M10 [extracellular space] <=> BILR M10 [periplasm]. BILR M10 diffusion extracellular to periplasm, no gene assigned.
- BILR M10 [periplasm] + H+ [periplasm] => BILR M10 [cytosol] + H+ [cytosol]. Glucuronate transport in via proton symport BILR M10, periplasmatic, no gene assigned.
- BILR M12 [extracellular space] <=> BILR M12 [periplasm]. BILR M12 diffusion extracellular to periplasm, no gene assigned.
- BILR M12 [periplasm] + H+ [periplasm] => BILR M12 [cytosol] + H+ [cytosol]. Glucuronate transport in via proton symport BILR M12, periplasmatic, no gene assigned.
- BILR M14 [cytosol] => BILR M14 [periplasm]. beta-glucuronidase reaction product export BILR M14, periplasmatic, no gene assigned.
- BILR M14 [extracellular space] <=> BILR M14 [periplasm]. BILR M14 diffusion extracellular to periplasm, no gene assigned.
- BILR M15 [extracellular space] <=> BILR M15 [periplasm]. BILR M15 diffusion extracellular to periplasm, no gene assigned.
- BILR M15 [periplasm] + H+ [periplasm] => BILR M15 [cytosol] + H+ [cytosol]. Glucuronate transport in via proton symport BILR M15, periplasmatic, no gene assigned.
- BILR M16 [extracellular space] <=> BILR M16 [periplasm]. BILR M16 diffusion extracellular to periplasm, no gene assigned.
- BILR M16 [periplasm] + H+ [periplasm] => BILR M16 [cytosol] + H+ [cytosol]. Glucuronate transport in via proton symport BILR M16, periplasmatic, no gene assigned.
- BILR M7 [cytosol] => BILR M7 [periplasm]. beta-glucuronidase reaction product export BILR M7, periplasmatic, no gene assigned.
- BILR M7 [extracellular space] <=> BILR M7 [periplasm]. BILR M7 diffusion extracellular to periplasm, no gene assigned.
- Bosentan Glucuronide [extracellular space] <=> Bosentan Glucuronide [periplasm]. Bosentan Glucuronide diffusion extracellular to periplasm, no gene assigned.
- Bosentan Glucuronide [periplasm] + H+ [periplasm] => Bosentan Glucuronide [cytosol] + H+ [cytosol]. Glucuronate transport in via proton symport Bosentan Glucuronide, periplasmatic, no gene assigned.
- Bosentan [cytosol] => Bosentan [periplasm]. beta-glucuronidase reaction product export Bosentan, periplasmatic, no gene assigned.
- Bosentan [extracellular space] <=> Bosentan [periplasm]. Bosentan diffusion extracellular to periplasm, no gene assigned.
- Biotin [extracellular space] <=> Biotin [periplasm]. Biotin diffusion extracellular to periplasm, no gene assigned.
- Biotin [periplasm] <=> Biotin [cytosol]. Biotin uptake via permease (reversible), periplasmatic, no gene assigned.
- butanesulfonate [extracellular space] <=> butanesulfonate [periplasm]. butanesulfonate diffusion extracellular to periplasm, no gene assigned.
- ATP [cytosol] + butanesulfonate [periplasm] + H2O [cytosol] => ADP [cytosol] + butanesulfonate [cytosol] + H+ [cytosol] + phosphate [cytosol]. butanesulfonate transport via ABC system, periplasmatic, no gene assigned.
- Butyrate [extracellular space] <=> Butyrate [periplasm]. butyrate diffusion extracellular to periplasm, no gene assigned.
- Butyrate [periplasm] + H+ [periplasm] <=> Butyrate [cytosol] + H+ [cytosol]. Butyrate Transport via Proton Symport, Reversible, periplasmatic, no gene assigned.
- Benzamide [periplasm] + H+ [periplasm] <=> Benzamide [cytosol] + H+ [cytosol]. Benzamide transport via proton symport, periplasm, no gene assigned.
- Benzoic Acid Glucuronide [extracellular space] <=> Benzoic Acid Glucuronide [periplasm]. Benzoic Acid Glucuronide diffusion extracellular to periplasm, no gene assigned.
- Benzoic Acid Glucuronide [periplasm] + H+ [periplasm] => Benzoic Acid Glucuronide [cytosol] + H+ [cytosol]. Glucuronate transport in via proton symport Benzoic Acid Glucuronide, periplasmatic, no gene assigned.
- benzoate [cytosol] => benzoate [periplasm]. beta-glucuronidase reaction product export Benzoate, periplasmatic, no gene assigned.
- benzoate [extracellular space] <=> benzoate [periplasm]. benzoate diffusion extracellular to periplasm, no gene assigned.
- chenodeoxycholate [extracellular space] <=> chenodeoxycholate [periplasm]. chenodeoxycholate diffusion extracellular to periplasm, no gene assigned.
- chenodeoxycholate [periplasm] + H+ [periplasm] <=> chenodeoxycholate [cytosol] + H+ [cytosol]. Bile acid transport, chenodeoxycholate, periplasmatic, no gene assigned.
- calcium(2+) [extracellular space] <=> calcium(2+) [periplasm]. calcium(2+) diffusion extracellular to periplasm (EC 3.6.3.8), no gene assigned.
- calcium(2+) [periplasm] + H+ [cytosol] => calcium(2+) [cytosol] + H+ [periplasm]. Calcium transport via proton antiport, irreversible, periplasmatic, no gene assigned.
- S-carboxy ibuprofen glucuronide [extracellular space] <=> S-carboxy ibuprofen glucuronide [periplasm]. S-carboxy ibuprofen glucuronide diffusion extracellular to periplasm, no gene assigned.
- S-carboxy ibuprofen glucuronide [periplasm] + H+ [periplasm] => S-carboxy ibuprofen glucuronide [cytosol] + H+ [cytosol]. Glucuronate transport in via proton symport (in),S-carboxy ibuprofen glucuronide, periplasmatic, no gene assigned.
- S-carboxy ibuprofen [cytosol] => S-carboxy ibuprofen [periplasm]. beta-glucuronidase reaction product export,S-carboxy ibuprofen, periplasmatic, no gene assigned.
- S-carboxy ibuprofen [extracellular space] <=> S-carboxy ibuprofen [periplasm]. S-carboxy ibuprofen diffusion extracellular to periplasm, no gene assigned.
- Cob(I)alamin [extracellular space] <=> Cob(I)alamin [periplasm]. Cob(I)alamin diffusion extracellular to periplasm, no gene assigned.
- ATP [cytosol] + Cob(I)alamin [periplasm] + H2O [cytosol] => ADP [cytosol] + Cob(I)alamin [cytosol] + H+ [cytosol] + phosphate [cytosol]. Cob(1)alamin transport via ABC system, periplasmatic (EC 3.6.3.33), no gene assigned.
- Cob(I)alamin [cytosol] => Cob(I)alamin [periplasm]. Cobalamin secretion, periplasmatic, no gene assigned.
- Cob(II)alamin [extracellular space] <=> Cob(II)alamin [periplasm]. Cob(II)alamin diffusion extracellular to periplasm, no gene assigned.
- ATP [cytosol] + Cob(II)alamin [periplasm] + H2O [cytosol] => ADP [cytosol] + Cob(II)alamin [cytosol] + H+ [cytosol] + phosphate [cytosol]. Cob(II)alamin transport via ABC system, periplasmatic, no gene assigned.
- Carbamazepine Glucuronide [extracellular space] <=> Carbamazepine Glucuronide [periplasm]. Carbamazepine Glucuronide diffusion extracellular to periplasm, no gene assigned.
- Carbamazepine Glucuronide [periplasm] + H+ [periplasm] => Carbamazepine Glucuronide [cytosol] + H+ [cytosol]. Glucuronate transport in via proton symport Carbamazepine Glucuronide, periplasmatic, no gene assigned.
- Carbamazepine [cytosol] => Carbamazepine [periplasm]. beta-glucuronidase reaction product export Carbamazepine, periplasmatic, no gene assigned.
- Carbamazepine [extracellular space] <=> Carbamazepine [periplasm]. Carbamazepine diffusion extracellular to periplasm, no gene assigned.
- ATP [cytosol] + Cadmium [cytosol] + H2O [cytosol] => ADP [cytosol] + Cadmium [periplasm] + H+ [cytosol] + phosphate [cytosol]. cadmium transport out via ABC system, periplasmatic, no gene assigned.
- Cadmium [extracellular space] <=> Cadmium [periplasm]. Cadmium diffusion extracellular to periplasm, no gene assigned.
- CD6168 Glucuronide [extracellular space] <=> CD6168 Glucuronide [periplasm]. CD6168 Glucuronide diffusion extracellular to periplasm, no gene assigned.
- CD6168 Glucuronide [periplasm] + H+ [periplasm] => CD6168 Glucuronide [cytosol] + H+ [cytosol]. Glucuronate transport in via proton symport CD6168 Glucuronide, periplasmatic, no gene assigned.
- CD6168 [cytosol] => CD6168 [periplasm]. beta-glucuronidase reaction product export CD6168, periplasmatic, no gene assigned.
- CD6168 [extracellular space] <=> CD6168 [periplasm]. CD6168 diffusion extracellular to periplasm, no gene assigned.
- cellobiose [extracellular space] <=> cellobiose [periplasm]. cellobiose diffusion extracellular to periplasm, no gene assigned.
- cellobiose [periplasm] + Phosphoenolpyruvate [cytosol] => 6-Phospho-beta-D-glucosyl-(1,4)-D-glucose [cytosol] + Pyruvate [cytosol]. cellobiose transport via PEPPyr PTS, periplasmatic, no gene assigned.
- L-cysteinylglycine [extracellular space] <=> L-cysteinylglycine [periplasm]. L-cysteinylglycine diffusion extracellular to periplasm, no gene assigned.
- ATP [cytosol] + L-cysteinylglycine [periplasm] + H2O [cytosol] => ADP [cytosol] + L-cysteinylglycine [cytosol] + H+ [cytosol] + phosphate [cytosol]. L-cysteinylglycine transport via ABC system, periplasmatic, no gene assigned.
- Chloramphenicol 3-Glucuronide [extracellular space] <=> Chloramphenicol 3-Glucuronide [periplasm]. Chloramphenicol 3-Glucuronide diffusion extracellular to periplasm, no gene assigned.
- Chloramphenicol 3-Glucuronide [periplasm] + H+ [periplasm] => Chloramphenicol 3-Glucuronide [cytosol] + H+ [cytosol]. Glucuronate transport in via proton symport Chloramphenicol 3-Glucuronide, periplasmatic, no gene assigned.
- Chloramphenicol [cytosol] => Chloramphenicol [periplasm]. beta-glucuronidase reaction product export Chloramphenicol, periplasmatic, no gene assigned.
- Chloramphenicol [extracellular space] <=> Chloramphenicol [periplasm]. Chloramphenicol diffusion extracellular to periplasm, no gene assigned.
- Cholate [extracellular space] <=> Cholate [periplasm]. Cholate diffusion extracellular to periplasm, no gene assigned.
- Cholate [periplasm] + H+ [periplasm] <=> Cholate [cytosol] + H+ [cytosol]. Bile acid transport, cholate, periplasmatic, no gene assigned.
- Choline [extracellular space] <=> Choline [periplasm]. Choline diffusion extracellular to periplasm, no gene assigned.
- Choline [periplasm] + H+ [periplasm] <=> Choline [cytosol] + H+ [cytosol]. choline transport via proton symport, reversible, periplasmatic, no gene assigned.
- Citrate [extracellular space] <=> Citrate [periplasm]. Citrate diffusion extracellular to periplasm, no gene assigned.
- Citrate [periplasm] + Succinate [cytosol] <=> Citrate [cytosol] + Succinate [periplasm]. Citrate transport via succinate antiport, periplasmatic, no gene assigned.
- 2 H+ [periplasm] + Succinate [periplasm] => 2 H+ [cytosol] + Succinate [cytosol]. succinate transport via proton symport (2 H), periplasmatic, no gene assigned.
- Succinate [cytosol] <=> Succinate [periplasm]. Succinate transport via diffusion, periplasmatic, no gene assigned.
- 3 H+ [periplasm] + Succinate [periplasm] => 3 H+ [cytosol] + Succinate [cytosol]. Succintate transport via proton symport (3 H), periplasmatic, no gene assigned.
- Succinate [extracellular space] <=> Succinate [periplasm]. Succinate diffusion extracellular to periplasm, no gene assigned.
- ATP [cytosol] + 2 Citrate [periplasm] + Fe3+ [periplasm] + H2O [cytosol] => ADP [cytosol] + 2 Citrate [cytosol] + Fe3+ [cytosol] + H+ [cytosol] + phosphate [cytosol]. iron (III) dicitrate transport via ABC system, periplasmatic, no gene assigned.
- Carboxycelecoxib Glucuronide [extracellular space] <=> Carboxycelecoxib Glucuronide [periplasm]. Carboxycelecoxib Glucuronide diffusion extracellular to periplasm, no gene assigned.
- Carboxycelecoxib Glucuronide [periplasm] + H+ [periplasm] => Carboxycelecoxib Glucuronide [cytosol] + H+ [cytosol]. Glucuronate transport in via proton symport Carboxycelecoxib Glucuronide, periplasmatic, no gene assigned.
- Carboxycelecoxib [cytosol] => Carboxycelecoxib [periplasm]. beta-glucuronidase reaction product export Carboxycelecoxib, periplasmatic, no gene assigned.
- Carboxycelecoxib [extracellular space] <=> Carboxycelecoxib [periplasm]. Carboxycelecoxib diffusion extracellular to periplasm, no gene assigned.
- Celecoxib Glucuronide [extracellular space] <=> Celecoxib Glucuronide [periplasm]. Celecoxib Glucuronide diffusion extracellular to periplasm, no gene assigned.
- Celecoxib Glucuronide [periplasm] + H+ [periplasm] => Celecoxib Glucuronide [cytosol] + H+ [cytosol]. Glucuronate transport in via proton symport Celecoxib Glucuronide, periplasmatic, no gene assigned.
- Celecoxib [cytosol] => Celecoxib [periplasm]. beta-glucuronidase reaction product export Celecoxib, periplasmatic, no gene assigned.
- Celecoxib [extracellular space] <=> Celecoxib [periplasm]. Celecoxib diffusion extracellular to periplasm, no gene assigned.
- Clopidogrel Carboxylic Acid [cytosol] => Clopidogrel Carboxylic Acid [periplasm]. beta-glucuronidase reaction product export Clopidogrel Carboxylic Acid, periplasmatic, no gene assigned.
- Clopidogrel Carboxylic Acid [extracellular space] <=> Clopidogrel Carboxylic Acid [periplasm]. Clopidogrel Carboxylic Acid diffusion extracellular to periplasm, no gene assigned.
- Clopidogrel Acyl-Beta-D-Glucuronide [extracellular space] <=> Clopidogrel Acyl-Beta-D-Glucuronide [periplasm]. Clopidogrel Acyl-Beta-D-Glucuronide diffusion extracellular to periplasm, no gene assigned.
- Clopidogrel Acyl-Beta-D-Glucuronide [periplasm] + H+ [periplasm] => Clopidogrel Acyl-Beta-D-Glucuronide [cytosol] + H+ [cytosol]. Glucuronate transport in via proton symport Clopidogrel Acyl-Beta-D-Glucuronide, periplasmatic, no gene assigned.
- Chloride [extracellular space] <=> Chloride [periplasm]. Chloride diffusion extracellular to periplasm, no gene assigned.
- Chloride [periplasm] <=> Chloride [cytosol]. Major Facilitator(MFS) TCDB:2.A.1.14.6, periplasmatic, no gene assigned.
- CO2 [extracellular space] <=> CO2 [periplasm]. carbon dioxide diffusion extracellular to periplasm, no gene assigned.
- CO2 [periplasm] <=> CO2 [cytosol]. CO2 Transporter via Diffusion, periplasmatic, no gene assigned.
- Co2+ [extracellular space] <=> Co2+ [periplasm]. Co2+ diffusion extracellular to periplasm, no gene assigned.
- Co2+ [cytosol] <=> Co2+ [periplasm]. cobalt transport in/out via permease (no H+), periplasmatic, no gene assigned.
- L-Carnitine [extracellular space] <=> L-Carnitine [periplasm]. L-Carnitine diffusion extracellular to periplasm, no gene assigned.
- L-Carnitine [periplasm] + gamma-butyrobetaine [cytosol] <=> L-Carnitine [cytosol] + gamma-butyrobetaine [periplasm]. Carnitine/butyrobetaine antiporter, periplasmatic, no gene assigned.
- gamma-butyrobetaine [extracellular space] <=> gamma-butyrobetaine [periplasm]. gamma-butyrobetaine diffusion extracellular to periplasm, no gene assigned.
- cerivastatin-M1 [cytosol] => cerivastatin-M1 [periplasm]. beta-glucuronidase reaction product export cerivastatin-M1, periplasmatic, no gene assigned.
- cerivastatin-M1 [extracellular space] <=> cerivastatin-M1 [periplasm]. cerivastatin-M1 diffusion extracellular to periplasm, no gene assigned.
- cerivastatin-M23 [cytosol] => cerivastatin-M23 [periplasm]. beta-glucuronidase reaction product export cerivastatin-M23, periplasmatic, no gene assigned.
- cerivastatin-M23 [extracellular space] <=> cerivastatin-M23 [periplasm]. cerivastatin-M23 diffusion extracellular to periplasm, no gene assigned.
- cytosine [extracellular space] <=> cytosine [periplasm]. cytosine diffusion extracellular to periplasm, no gene assigned.